One subsystem of Lactobacillus helveticus CIRM-BIA 103 (Tjmoutinho/Lactobacillus), a genome-scale metabolic model of Lactobacillus helveticus: 6 reactions and 3 genes.
The model file names no subsystems; reactions are grouped by the subsystem or pathway that their identifiers have in BiGG, VMH, KEGG or MetaCyc, so a group may be only a fragment of its pathway.

1. D-erythrose 4-phosphate:NAD+ oxidoreductase, EC 1.2.1.72
   H2O + NAD + D-Erythrose4-phosphate -> NADH + 2 H+ + 4-Phosphoerythronate  (cytosol)
   Genes: 1226332_._3_._peg_._404

2. ATP:pyridoxal 5'-phosphotransferase, EC 2.7.1.35
   ATP + Pyridoxal <-> ADP + Pyridoxal phosphate + H+  (cytosol)
   Genes: 1226332_._3_._peg_._333

3. ATP:pyridoxine 5'-phosphotransferase, EC 2.7.1.-, 2.7.1.35
   ATP + Pyridoxol <-> ADP + H+ + Pyridoxine phosphate  (cytosol)
   Genes: 1226332_._3_._peg_._333

4. ATP:pyridoxal 5'-phosphotransferase, EC 2.7.1.35
   ATP + PM <-> ADP + H+ + Pyridoxamine phosphate  (cytosol)
   Genes: 1226332_._3_._peg_._333

5. O-Phospho-4-hydroxy-L-threonine:2-oxoglutarate aminotransferase, EC 2.6.1.52
   2-Oxoglutarate + 4-(Phosphonooxy)-threonine <-> L-Glutamate + 2-Oxo-3-hydroxy-4-phosphobutanoate  (cytosol)
   Genes: 1226332_._3_._peg_._821

6. Pyridoxal 5-phosphate synthase
   L-Glutamine + Glyceraldehyde3-phosphate + D-Ribulose5-phosphate -> 3 H2O + Phosphate + Pyridoxal phosphate + L-Glutamate + H+  (cytosol)

Genes: 1226332_._3_._peg_._404, 1226332_._3_._peg_._333, 1226332_._3_._peg_._821

Subsystem: Vitamin B6 metabolism